SRR9220455.asm1 (Gibbons-Lab/2021_microbiome_course_data): Valine, leucine and isoleucine degradation
Organism: an organism or community that the file does not name
11 reactions and 16 genes.
The model file names no subsystems; reactions are grouped by the subsystem or pathway that their identifiers have in BiGG, VMH, KEGG or MetaCyc, so a group may be only a fragment of its pathway.

- 3-Methylbut-2-enoyl-CoA + ATP + Bicarbonate → 3-Methylglutaconyl-CoA + ADP + H+ + Phosphate in the cytosol. Methylcrotonoyl-CoA carboxylase (EC 6.4.1.4), encoded by k141_119_18.
- 3-Methylglutaconyl-CoA + H2O ⇌ Hydroxymethylglutaryl CoA in the cytosol. Methylglutaconyl-CoA hydratase (EC 4.2.1.18), encoded by k141_102_15 or k141_65_235.
- 3-Methylbut-2-enoyl-CoA + ATP + Bicarbonate → 3-Methylglutaconyl-CoA + ADP + Phosphate + H+ in the cytosol. MCTC_1, encoded by k141_94_20.
- 4-Methyl-2-oxopentanoate + CoA + NAD+ ⇌ CO2 + Isovaleryl-CoA + NADH in the cytosol. 2-oxoisovalerate dehydrogenase (acylating; 4-methyl-2-oxopentaoate) (EC 1.2.1.25), encoded by (k141_109_22 and k141_27_124) or (k141_109_22 and k141_89_287) or (k141_89_287 and k141_89_288).
- 3-Methyl-2-oxobutanoate + CoA + NAD+ → CO2 + Isobutyryl-CoA + NADH in the cytosol. 2-oxoisovalerate dehydrogenase (acylating; 3-methyl-2-oxobutanoate) (EC 1.2.1.25), encoded by (k141_109_22 and k141_27_124) or (k141_109_22 and k141_89_287) or (k141_89_287 and k141_89_288).
- FAD + Isobutyryl-CoA ⇌ 2-Methylprop-2-enoyl-CoA + FADH2 in the cytosol. R02661, encoded by k141_28_275.
- (S)-3-Methyl-2-oxopentanoate + CoA + NAD+ → 2-Methylbutanoyl-CoA + CO2 + NADH in the cytosol. 2-oxoisovalerate dehydrogenase (acylating; 3-methyl-2-oxopentanoate) (EC 1.2.1.25), encoded by (k141_109_22 and k141_27_124) or (k141_109_22 and k141_89_287) or (k141_89_287 and k141_89_288).
- 2-Methylbutanoyl-CoA + FAD → Trans-2-Methylbut-2-enoyl-CoA + FADH2 in the cytosol. 2-oxoisovalerate dehydrogenase (acylating; 3-methyl-2-oxopentanoate) (EC 1.3.99.3), encoded by k141_28_275.
- Trans-2-Methylbut-2-enoyl-CoA + H2O → (S)-3-Hydroxy-2-methylbutyryl-CoA in the cytosol. 2 Methylprop 2 enoyl CoA  2 Methylbut 2 enoyl CoA (EC 4.2.1.17), encoded by k141_102_15 or k141_65_235 or k141_89_212.
- (S)-3-Hydroxy-2-methylbutyryl-CoA + NAD+ ⇌ 2-Methyl-3-acetoacetyl-CoA + H+ + NADH in the cytosol. 3 hydroxyacyl CoA dehydrogenase  2 Methylacetoacetyl CoA (EC 1.1.1.178, 1.1.1.35), encoded by k141_33_16 or k141_70_67 or k141_94_5.
- 2-Methyl-3-acetoacetyl-CoA + CoA → Acetyl-CoA + Propanoyl-CoA in the cytosol. 2-Methylacetyl-CoA thiolase (EC 2.3.1.16, 2.3.1.9), encoded by k141_102_91 or k141_17_28 or k141_94_6.

Genes: k141_28_275, k141_102_15, k141_65_235, k141_89_212, k141_33_16, k141_70_67, k141_94_5, k141_102_91, k141_17_28, k141_94_6, k141_119_18, k141_94_20, k141_109_22, k141_27_124, k141_89_287, k141_89_288